One subsystem of 1218108.3 (emmamglass/ProbioticsAndWomensHealth), a genome-scale metabolic model of Empedobacter brevis NBRC 14943 = ATCC 43319: 11 reactions and 17 genes.
The model file names no subsystems; reactions are grouped by the subsystem or pathway that their identifiers have in BiGG, VMH, KEGG or MetaCyc, so a group may be only a fragment of its pathway.
Gene identifiers with a prefix, such as ebv:F0358_16155, appear to be sequence matches in KEGG and can belong to other species.

1. Complex_II, EC 1.3.5.1
   Succinate + Q <-> QH2 + Fumarate  (cytosol)
   Genes: ebv:F0358_16155 or este:HNV03_04050 or ebv:F0358_16150 or caba:SBC2_75270 or lft:FG051_09875

2. Fumarate Hydratase, EC 4.2.1.2
   L-Malate <-> H2O + Fumarate  (cytosol)
   Genes: ebv:F0358_12745

3. Succinate Thiokinase, EC 6.2.1.5
   ATP + CoA + Succinate <-> ADP + Phosphate + Succinyl-CoA  (cytosol)
   Genes: ebv:F0358_00110 or ebv:F0358_02270

4. 2-oxoacid dehydrogenase family protein, EC 2.3.1.61
   Dihydrolipoamide-E + Succinyl-CoA <-> S-Succinyldihydrolipoamide-E + CoA  (cytosol)
   Genes: ebv:F0358_00015 or ebv:F0358_13595 or ebv:F0358_02500

5. 2-oxoglutarate dehydrogenase E1 component, putative / oxoglutarate decarboxylase, putative / alpha-ketoglutaric dehydrogenase, putative, EC 1.2.4.2
   3-Carboxy-1-hydroxypropyl-ThPP + Enzyme N6-(lipoyl)lysine <-> TPP + S-Succinyldihydrolipoamide-E  (cytosol)
   Genes: ebv:F0358_00020

6. 2-Oxoglutarate Dehydrogenase E1 Component, Putative / Oxoglutarate Decarboxylase, Putative / Alpha-Ketoglutaric Dehydrogenase, Putative, EC 1.2.4.2
   2-Oxoglutarate + TPP + H+ -> 3-Carboxy-1-hydroxypropyl-ThPP + CO2  (cytosol)
   Genes: ebv:F0358_00020

7. Citrate Synthase, EC 2.3.3.1, 2.3.3.16, 2.3.3.3
   H2O + Acetyl-CoA + Oxaloacetate -> CoA + H+ + Citrate  (cytosol)
   Genes: ebv:F0358_01065

8. Aconitate Hydratase, EC 4.2.1.3, 4.2.1.4
   Citrate <-> H2O + cis-Aconitate  (cytosol)
   Genes: ebv:F0358_03580 or hyf:DTO96_101282 or ebv:F0358_03575

9. Aconitate Hydratase, Cytoplasmic, Putative / Citrate Hydro-Lyase/Aconitase, Putative, EC 4.2.1.3
   cis-Aconitate + H2O <-> Isocitrate  (cytosol)
   Genes: ebv:F0358_03580 or hyf:DTO96_101282 or ebv:F0358_03575

10. Isocitrate:Nadp+ Oxidoreductase, EC 1.1.1.42
   NADP + Isocitrate <-> NADPH + H+ + Oxalosuccinate  (cytosol)
   Genes: ebv:F0358_06040

11. IDH (ambiguous), EC 1.1.1.42, 4.1.1.-
   Oxalosuccinate + H+ -> CO2 + 2-Oxoglutarate  (cytosol)
   Genes: ebv:F0358_06040

Subsystem: Citrate cycle (TCA cycle)